Vitamin B6 metabolism in Gardnerella vaginalis
Subsystem of 2702.154 (emmamglass/bacterialvaginosis_interactions), a genome-scale metabolic model of Gardnerella vaginalis. It holds 3 reactions and 2 genes.
The model file names no subsystems; reactions are grouped by the subsystem or pathway that their identifiers have in BiGG, VMH, KEGG or MetaCyc, so a group may be only a fragment of its pathway.
The model names genes by KEGG entries, such as gvg:HMPREF0421_20336. These are probably homologs, not this organism's own genes.

1. PYRIDOXINE-4-DEHYDROGENASE-RXN, EC 1.1.1.65
   Pyridoxol + NADP <-> Pyridoxal + NADPH + H+  (cytosol)
   Genes: gvg:HMPREF0421_20336

2. ATP:pyridoxal 5'-phosphotransferase, EC 2.7.1.35
   ATP + Pyridoxal <-> ADP + Pyridoxal phosphate + H+  (cytosol)

3. O-Phospho-4-hydroxy-L-threonine phospho-lyase (adding water), EC 4.2.3.1
   4-(Phosphonooxy)-threonine + H2O -> 4-Hydroxy-L-threonine + Phosphate  (cytosol)
   Genes: gvh:HMPREF9231_0704